AGORA2 Bacillus cereus VD115: Peptide metabolism
Organism: Bacillus cereus VD115
19 reactions and 10 genes.

- alpha-Amino acid + H2O + NAD+ <-> 2-Oxocarboxylate + NADH + Ammonium in the cytosol. alpha-amino acid:NAD+ oxidoreductase (deaminating), encoded by WP_000171363.1 or IIO_RS04055.
- L-alanyl-L-aspartate + H2O <-> L-alanine + L-aspartate in the cytosol. Hydrolysis of L-alanyl-L-aspartate (EC 3.4.11.23), encoded by (IIO_RS27645 or IIO_RS21080 or WP_000628446.1 or IIO_RS17250) or IIO_RS23135 or (IIO_RS05840 or IIO_RS03880) or IIO_RS12630.
- L-alanyl-L-glutamine + H2O <-> L-alanine + L-glutamine in the cytosol. Hydrolysis of L-alanyl-L-glutamine (EC 3.4.11.23), encoded by (IIO_RS21080 or IIO_RS27645 or IIO_RS17250 or WP_000628446.1) or IIO_RS23135 or (IIO_RS03880 or IIO_RS05840) or IIO_RS12630.
- L-alanyl-L-glutamate + H2O <-> L-alanine + L-glutamate in the cytosol. Hydrolysis of L-alanyl-L-glutamate (EC 3.4.11.23), encoded by (IIO_RS21080 or IIO_RS27645 or IIO_RS17250 or WP_000628446.1) or IIO_RS23135 or (IIO_RS05840 or IIO_RS03880) or IIO_RS12630.
- L-alanylglycine + H2O <-> L-alanine + Glycine in the cytosol. Hydrolysis of L-alanylglycine (EC 3.4.11.23), encoded by (IIO_RS27645 or IIO_RS21080 or IIO_RS17250 or WP_000628446.1) or IIO_RS23135 or (IIO_RS03880 or IIO_RS05840) or IIO_RS12630.
- L-alanyl-L-histidine + H2O <-> L-alanine + L-histidine in the cytosol. Hydrolysis of L-alanyl-L-histidine (EC 3.4.11.23), encoded by (IIO_RS21080 or IIO_RS27645 or WP_000628446.1 or IIO_RS17250) or IIO_RS23135 or (IIO_RS05840 or IIO_RS03880) or IIO_RS12630.
- L-alanyl-L-leucine + H2O <-> L-alanine + L-leucine in the cytosol. Hydrolysis of L-alanyl-L-leucine (EC 3.4.11.23), encoded by (IIO_RS21080 or IIO_RS27645 or WP_000628446.1 or IIO_RS17250) or IIO_RS23135 or (IIO_RS03880 or IIO_RS05840) or IIO_RS12630.
- L-alanyl-L-threonine + H2O <-> L-alanine + L-threonine in the cytosol. Hydrolysis of L-alanyl-L-threonine (EC 3.4.11.23), encoded by (IIO_RS21080 or IIO_RS27645 or WP_000628446.1 or IIO_RS17250) or IIO_RS23135 or (IIO_RS05840 or IIO_RS03880) or IIO_RS12630.
- H2O + L-methionyl-L-alanine <-> L-alanine + L-methionine in the cytosol. Hydrolysis of L-methionyl-L-alanine (EC 3.4.11.23), encoded by (IIO_RS17250 or WP_000628446.1 or IIO_RS21080 or IIO_RS27645) or IIO_RS23135 or (IIO_RS03880 or IIO_RS05840) or IIO_RS12630.
- Glycyl-L-methionine + H2O <-> Glycine + L-methionine in the cytosol. Hydrolysis of Glycyl-L-methionine (EC 3.4.11.23), encoded by (IIO_RS21080 or IIO_RS27645 or WP_000628446.1 or IIO_RS17250) or IIO_RS23135 or (IIO_RS05840 or IIO_RS03880) or IIO_RS12630.
- Glycyl-L-asparagine + H2O <-> L-asparagine + Glycine in the cytosol. Hydrolysis of Glycyl-L-asparagine (EC 3.4.11.23), encoded by (IIO_RS21080 or IIO_RS27645 or WP_000628446.1 or IIO_RS17250) or IIO_RS23135 or (IIO_RS03880 or IIO_RS05840) or IIO_RS12630.
- Glycyl-L-aspartate + H2O <-> L-aspartate + Glycine in the cytosol. Hydrolysis of Glycyl-L-aspartate (EC 3.4.11.23), encoded by (IIO_RS27645 or IIO_RS21080 or WP_000628446.1 or IIO_RS17250) or IIO_RS23135 or (IIO_RS03880 or IIO_RS05840) or IIO_RS12630.
- Glycyl-L-glutamine + H2O <-> L-glutamine + Glycine in the cytosol. Hydrolysis of Glycyl-L-glutamine (EC 3.4.11.23), encoded by (IIO_RS27645 or IIO_RS21080 or WP_000628446.1 or IIO_RS17250) or IIO_RS23135 or (IIO_RS03880 or IIO_RS05840) or IIO_RS12630.
- Glycyl-L-glutamate + H2O <-> L-glutamate + Glycine in the cytosol. Hydrolysis of Glycyl-L-glutamate (EC 3.4.11.23), encoded by (WP_000628446.1 or IIO_RS17250 or IIO_RS21080 or IIO_RS27645) or IIO_RS23135 or (IIO_RS05840 or IIO_RS03880) or IIO_RS12630.
- Glycylleucine + H2O <-> Glycine + L-leucine in the cytosol. Hydrolysis of Glycylleucine (EC 3.4.11.2), encoded by (IIO_RS27645 or IIO_RS21080 or IIO_RS17250 or WP_000628446.1) or IIO_RS23135 or (IIO_RS03880 or IIO_RS05840) or IIO_RS12630.
- Glycylphenylalanine + H2O <-> Glycine + L-phenylalanine in the cytosol. Hydrolysis of Glycylphenylalanine (EC 3.4.11.2), encoded by (IIO_RS17250 or WP_000628446.1 or IIO_RS21080 or IIO_RS27645) or IIO_RS23135 or (IIO_RS05840 or IIO_RS03880) or IIO_RS12630.
- Glycylproline + H2O <-> Glycine + L-proline in the cytosol. Hydrolysis of Prolylglycine (EC 3.4.13.18), encoded by (WP_000628446.1 or IIO_RS17250 or IIO_RS21080 or IIO_RS27645) or IIO_RS23135 or (IIO_RS05840 or IIO_RS03880) or IIO_RS12630.
- Glycyl-L-tyrosine + H2O <-> Glycine + L-tyrosine in the cytosol. Hydrolysis of Glycyl-L-tyrosine (EC 3.4.11.23), encoded by (WP_000628446.1 or IIO_RS17250 or IIO_RS27645 or IIO_RS21080) or IIO_RS23135 or (IIO_RS03880 or IIO_RS05840) or IIO_RS12630.
- Gly-Cys + H2O -> L-cysteine + Glycine in the cytosol. Gly-Cys aminopeptidase, encoded by (WP_000628446.1 or IIO_RS17250 or IIO_RS21080 or IIO_RS27645) or IIO_RS23135 or (IIO_RS05840 or IIO_RS03880) or IIO_RS12630.

Genes: WP_000171363.1, IIO_RS04055, IIO_RS27645, IIO_RS21080, WP_000628446.1, IIO_RS17250, IIO_RS23135, IIO_RS05840, IIO_RS03880, IIO_RS12630